# 2-Oxocarboxylic acid metabolism - Listeria monocytogenes SLCC5850 (serotype 1/2a)
KEGG pathway lmoc01210
Organism: Listeria monocytogenes SLCC5850 (serotype 1/2a) (Prokaryotes > Bacteria > Bacilli > Listeria)
Derived from the reference map by orthology, which does not show that the pathway is active here.
Class: Pathway map

Valine/isoleucine biosynthesis, pyruvate => valine / 2-oxobutanoate => isoleucine (module M00019, complete in this genome)
1. Pyruvate => (S)-2-Acetolactate. (S)-2-Acetolactate + CO2 <=> 2 Pyruvate (R00226, EC 2.2.1.6). Catalysed by acetolactate synthase I/II/III large subunit: ilvB (LMOSLCC5850_2046), alsS (LMOSLCC5850_2068); acetolactate synthase I/III small subunit: ilvN (LMOSLCC5850_2047).
2. (S)-2-Acetolactate <=> 3-Hydroxy-3-methyl-2-oxobutanoic acid (R05071, EC 1.1.1.86). Catalysed by ketol-acid reductoisomerase: ilvC (LMOSLCC5850_2048).
3. 3-Hydroxy-3-methyl-2-oxobutanoic acid => (R)-2,3-Dihydroxy-3-methylbutanoate. (R)-2,3-Dihydroxy-3-methylbutanoate + NADP+ <=> 3-Hydroxy-3-methyl-2-oxobutanoic acid + NADPH + H+ (R04440, EC 1.1.1.86). Catalysed by ketol-acid reductoisomerase: ilvC.
* Alternative to steps 2-3: (S)-2-Acetolactate => (R)-2,3-Dihydroxy-3-methylbutanoate. (R)-2,3-Dihydroxy-3-methylbutanoate + NADP+ <=> (S)-2-Acetolactate + NADPH + H+ (R04439, EC 1.1.1.86). Catalysed by ketol-acid reductoisomerase: ilvC.
4. (R)-2,3-Dihydroxy-3-methylbutanoate => 3-Methyl-2-oxobutanoic acid. (R)-2,3-Dihydroxy-3-methylbutanoate <=> 3-Methyl-2-oxobutanoic acid + H2O (R04441, EC 4.2.1.9). Catalysed by dihydroxy-acid dehydratase: ilvD (LMOSLCC5850_2045).
5. 3-Methyl-2-oxobutanoic acid <=> L-Valine. L-Valine + 2-Oxoglutarate <=> 3-Methyl-2-oxobutanoic acid + L-Glutamate (R01214, EC 2.6.1.42). Catalysed by branched-chain amino acid aminotransferase: ilvE (LMOSLCC5850_0984).
6. New starting compound: 2-Oxobutanoate => (S)-2-Aceto-2-hydroxybutanoate. Pyruvate + 2-Oxobutanoate <=> (S)-2-Aceto-2-hydroxybutanoate + CO2 (R08648, EC 2.2.1.6). Catalysed by acetolactate synthase I/II/III large subunit: ilvB, alsS; acetolactate synthase I/III small subunit: ilvN.
7. (S)-2-Aceto-2-hydroxybutanoate <=> (R)-3-Hydroxy-3-methyl-2-oxopentanoate (R05069, EC 1.1.1.86). Catalysed by ketol-acid reductoisomerase: ilvC.
8. (R)-3-Hydroxy-3-methyl-2-oxopentanoate => (R)-2,3-Dihydroxy-3-methylpentanoate. (R)-2,3-Dihydroxy-3-methylpentanoate + NADP+ <=> (R)-3-Hydroxy-3-methyl-2-oxopentanoate + NADPH + H+ (R05068, EC 1.1.1.86). Catalysed by ketol-acid reductoisomerase: ilvC.
9. (R)-2,3-Dihydroxy-3-methylpentanoate => (S)-3-Methyl-2-oxopentanoic acid. (R)-2,3-Dihydroxy-3-methylpentanoate <=> (S)-3-Methyl-2-oxopentanoic acid + H2O (R05070, EC 4.2.1.9). Catalysed by dihydroxy-acid dehydratase: ilvD.
10. (S)-3-Methyl-2-oxopentanoic acid <=> L-Isoleucine. L-Isoleucine + 2-Oxoglutarate <=> (S)-3-Methyl-2-oxopentanoic acid + L-Glutamate (R02199, EC 2.6.1.42). Catalysed by branched-chain amino acid aminotransferase: ilvE.

Citrate cycle, first carbon oxidation, oxaloacetate => 2-oxoglutarate (module M00010, complete in this genome)
1. Oxaloacetate + Acetyl-CoA => Citrate. Citrate + CoA <=> Acetyl-CoA + H2O + Oxaloacetate (R00351, EC 2.3.3.1, 2.3.3.5). Catalysed by citrate synthase: citZ (LMOSLCC5850_1631).
2. Citrate => Isocitrate. Citrate <=> cis-Aconitate + H2O (R01325, EC 4.2.1.3). Catalysed by aconitate hydratase: acnA (LMOSLCC5850_1706). Then: Isocitrate <=> cis-Aconitate + H2O (R01900, EC 4.2.1.3). Catalysed by aconitate hydratase: acnA. Alternatively: Citrate <=> Isocitrate (R01324, EC 4.2.1.3). Catalysed by aconitate hydratase: acnA.
3. Isocitrate => 2-Oxoglutarate. Isocitrate + NADP+ <=> Oxalosuccinate + NADPH + H+ (R01899, EC 1.1.1.42). Catalysed by isocitrate dehydrogenase: citC (LMOSLCC5850_1630). Then: Oxalosuccinate <=> 2-Oxoglutarate + CO2 (R00268, EC 1.1.1.42). Catalysed by isocitrate dehydrogenase: citC. Alternatively: Isocitrate + NADP+ <=> 2-Oxoglutarate + CO2 + NADPH + H+ (R00267, EC 1.1.1.42). Catalysed by isocitrate dehydrogenase: citC.

Ornithine biosynthesis, glutamate => ornithine (module M00028, complete in this genome)
1. L-Glutamate => N-Acetyl-L-glutamate. Acetyl-CoA + L-Glutamate <=> CoA + N-Acetyl-L-glutamate (R00259, EC 2.3.1.1). Catalysed by glutamate N-acetyltransferase / amino-acid N-acetyltransferase: argJ (LMOSLCC5850_1655).
2. N-Acetyl-L-glutamate => N-Acetyl-L-glutamate 5-phosphate. ATP + N-Acetyl-L-glutamate <=> ADP + N-Acetyl-L-glutamate 5-phosphate (R02649, EC 2.7.2.8). Catalysed by acetylglutamate kinase: argB (LMOSLCC5850_1654).
3. N-Acetyl-L-glutamate 5-phosphate => N-Acetyl-L-glutamate 5-semialdehyde. N-Acetyl-L-glutamate 5-semialdehyde + Orthophosphate + NADP+ <=> N-Acetyl-L-glutamate 5-phosphate + NADPH + H+ (R03443, EC 1.2.1.38). Catalysed by N-acetyl-gamma-glutamyl-phosphate reductase: argC (LMOSLCC5850_1656).
4. N-Acetyl-L-glutamate 5-semialdehyde => N-Acetylornithine. N-Acetylornithine + 2-Oxoglutarate <=> N-Acetyl-L-glutamate 5-semialdehyde + L-Glutamate (R02283, EC 2.6.1.11). Catalysed by acetylornithine/N-succinyldiaminopimelate aminotransferase: argD (LMOSLCC5850_1653).
5. N-Acetylornithine => L-Ornithine. N-Acetylornithine + L-Glutamate <=> L-Ornithine + N-Acetyl-L-glutamate (R02282, EC 2.3.1.35). Catalysed by glutamate N-acetyltransferase / amino-acid N-acetyltransferase: argJ.

Leucine biosynthesis, 2-oxoisovalerate => 2-oxoisocaproate (module M00432, complete in this genome)
1. 3-Methyl-2-oxobutanoic acid + Acetyl-CoA => alpha-Isopropylmalate. alpha-Isopropylmalate + CoA <=> Acetyl-CoA + 3-Methyl-2-oxobutanoic acid + H2O (R01213, EC 2.3.3.13). Catalysed by 2-isopropylmalate synthase: leuA (LMOSLCC5850_2049).
2. alpha-Isopropylmalate => (2R,3S)-3-Isopropylmalate. alpha-Isopropylmalate <=> 2-Isopropylmaleate + H2O (R03968, EC 4.2.1.33). Catalysed by 3-isopropylmalate/(R)-2-methylmalate dehydratase large subunit: leuC (LMOSLCC5850_2051); 3-isopropylmalate/(R)-2-methylmalate dehydratase small subunit: leuD (LMOSLCC5850_2052). Then: (2R,3S)-3-Isopropylmalate <=> 2-Isopropylmaleate + H2O (R04001, EC 4.2.1.33). Catalysed by 3-isopropylmalate/(R)-2-methylmalate dehydratase large subunit: leuC; 3-isopropylmalate/(R)-2-methylmalate dehydratase small subunit: leuD.
3. (2R,3S)-3-Isopropylmalate => 4-Methyl-2-oxopentanoate. (2R,3S)-3-Isopropylmalate + NAD+ <=> (2S)-2-Isopropyl-3-oxosuccinate + NADH + H+ (R04426, EC 1.1.1.85). Catalysed by 3-isopropylmalate dehydrogenase: leuB (LMOSLCC5850_2050). Then: 4-Methyl-2-oxopentanoate + CO2 <=> (2S)-2-Isopropyl-3-oxosuccinate (R01652). Non-enzymatic.

Pyruvate oxidation, pyruvate => acetyl-CoA (module M00307, complete in this genome)
1. Pyruvate + Thiamin diphosphate => 2-(alpha-Hydroxyethyl)thiamine diphosphate. Pyruvate + Thiamin diphosphate <=> 2-(alpha-Hydroxyethyl)thiamine diphosphate + CO2 (R00014, EC 1.2.4.1, 2.2.1.6). Catalysed by pyruvate dehydrogenase E1 component subunit alpha: pdhA (LMOSLCC5850_1058); pyruvate dehydrogenase E1 component subunit beta: pdhB (LMOSLCC5850_1059); acetolactate synthase I/II/III large subunit: ilvB, alsS; acetolactate synthase I/III small subunit: ilvN.
2. 2-(alpha-Hydroxyethyl)thiamine diphosphate + Enzyme N6-(lipoyl)lysine <=> [Dihydrolipoyllysine-residue acetyltransferase] S-acetyldihydrolipoyllysine + Thiamin diphosphate (R03270, EC 1.2.4.1). Catalysed by pyruvate dehydrogenase E1 component subunit alpha: pdhA; pyruvate dehydrogenase E1 component subunit beta: pdhB.
3. [Dihydrolipoyllysine-residue acetyltransferase] S-acetyldihydrolipoyllysine => Acetyl-CoA + Enzyme N6-(dihydrolipoyl)lysine. Acetyl-CoA + Enzyme N6-(dihydrolipoyl)lysine <=> CoA + [Dihydrolipoyllysine-residue acetyltransferase] S-acetyldihydrolipoyllysine (R02569, EC 2.3.1.12). Catalysed by pyruvate dehydrogenase E2 component (dihydrolipoyllysine-residue acetyltransferase): pdhC (LMOSLCC5850_1060).
* Alternative to steps 1-3: Pyruvate => Acetyl-CoA. Pyruvate + CoA + NAD+ <=> Acetyl-CoA + CO2 + NADH + H+ (R00209, EC 1.2.1.104). Catalysed by pyruvate dehydrogenase E1 component subunit alpha: pdhA; pyruvate dehydrogenase E1 component subunit beta: pdhB; dihydrolipoyl dehydrogenase: pdhD (LMOSLCC5850_1061), LMOSLCC5850_1430; pyruvate dehydrogenase E2 component (dihydrolipoyllysine-residue acetyltransferase): pdhC. Alternatively: 2 Reduced ferredoxin + Acetyl-CoA + CO2 + 2 H+ <=> 2 Oxidized ferredoxin + Pyruvate + CoA (R01196, EC 1.2.7.1). Catalysed by pyruvate-ferredoxin/flavodoxin oxidoreductase: LMOSLCC5850_0827. Alternatively: Pyruvate + CoA + Oxidized flavodoxin <=> Acetyl-CoA + CO2 + Reduced flavodoxin (R10866, EC 1.2.8.1). Catalysed by pyruvate-ferredoxin/flavodoxin oxidoreductase: LMOSLCC5850_0827.
4. Enzyme N6-(dihydrolipoyl)lysine => Enzyme N6-(lipoyl)lysine. Enzyme N6-(dihydrolipoyl)lysine + NAD+ <=> Enzyme N6-(lipoyl)lysine + NADH + H+ (R07618, EC 1.8.1.4). Catalysed by dihydrolipoyl dehydrogenase: pdhD, LMOSLCC5850_1430.

Isoleucine biosynthesis, pyruvate => 2-oxobutanoate (module M00535, partly present)
1. Pyruvate => (R)-2-Methylmalate. Reaction R07399. No gene is listed for this step.
2. (R)-2-Methylmalate => 2-Methylmaleate. (R)-2-Methylmalate <=> 2-Methylmaleate + H2O (R03896, EC 4.2.1.35). Catalysed by 3-isopropylmalate/(R)-2-methylmalate dehydratase large subunit: leuC; 3-isopropylmalate/(R)-2-methylmalate dehydratase small subunit: leuD.
3. 2-Methylmaleate => D-erythro-3-Methylmalate. 2-Methylmaleate + H2O <=> D-erythro-3-Methylmalate (R03898, EC 4.2.1.35). Catalysed by 3-isopropylmalate/(R)-2-methylmalate dehydratase large subunit: leuC; 3-isopropylmalate/(R)-2-methylmalate dehydratase small subunit: leuD.
4. D-erythro-3-Methylmalate => 2-Oxobutanoate. 2-Oxobutanoate + CO2 + NADH + H+ <=> D-erythro-3-Methylmalate + NAD+ (R00994, EC 1.1.1.85). Catalysed by 3-isopropylmalate dehydrogenase: leuB.

Further reactions
* L-Aspartate => 4-Phospho-L-aspartate. ATP + L-Aspartate <=> ADP + 4-Phospho-L-aspartate (R00480, EC 2.7.2.4). Catalysed by aspartate kinase: LMOSLCC5850_1225, dapG (LMOSLCC5850_1495), LMOSLCC5850_2379.
* 4-Phospho-L-aspartate => L-Aspartate 4-semialdehyde. L-Aspartate 4-semialdehyde + Orthophosphate + NADP+ <=> 4-Phospho-L-aspartate + NADPH + H+ (R02291, EC 1.2.1.11). Catalysed by aspartate-semialdehyde dehydrogenase: asd (LMOSLCC5850_1496).
* Links 2-Oxoglutarate + L-Phenylalanine and L-Glutamate + Phenylpyruvate. L-Phenylalanine + 2-Oxoglutarate <=> Phenylpyruvate + L-Glutamate (R00694, EC 2.6.1.1). Catalysed by aspartate aminotransferase: aspB-1 (LMOSLCC5850_1959).
* Links 2-Oxoglutarate + L-Tyrosine and L-Glutamate + 3-(4-Hydroxyphenyl)pyruvate. L-Tyrosine + 2-Oxoglutarate <=> 3-(4-Hydroxyphenyl)pyruvate + L-Glutamate (R00734, EC 2.6.1.1). Catalysed by aspartate aminotransferase: aspB-1.
* 2-Oxoglutarate => Succinyl-CoA. 2-Oxoglutarate + CoA + NAD+ <=> Succinyl-CoA + CO2 + NADH + H+ (R08549, EC 1.2.1.105). Catalysed by dihydrolipoyl dehydrogenase: pdhD, LMOSLCC5850_1430.
* 2-Oxoadipate => Glutaryl-CoA. 2-Oxoadipate + CoA + NAD+ <=> Glutaryl-CoA + CO2 + NADH + H+ (R01933, EC 1.2.1.-). Catalysed by dihydrolipoyl dehydrogenase: pdhD, LMOSLCC5850_1430.
* (S)-2-Acetolactate => (R)-Acetoin. (S)-2-Acetolactate <=> (R)-Acetoin + CO2 (R02948, EC 4.1.1.5). Catalysed by acetolactate decarboxylase: LMOSLCC5850_2054.
* 3-Methyl-2-oxobutanoic acid => 2-Methylpropanoyl-CoA. 3-Methyl-2-oxobutanoic acid + CoA + NAD+ <=> 2-Methylpropanoyl-CoA + CO2 + NADH + H+ (R01210, EC 1.2.1.25). Catalysed by 2-oxoisovalerate dehydrogenase E1 component subunit alpha: bfmBAA (LMOSLCC5850_1431); 2-oxoisovalerate dehydrogenase E1 component subunit beta: bfmBAB (LMOSLCC5850_1432); dihydrolipoyl dehydrogenase: pdhD, LMOSLCC5850_1430; 2-oxoisovalerate dehydrogenase E2 component (dihydrolipoyl transacylase): bfmBB (LMOSLCC5850_1433).
* 2-Oxobutanoate <=> (S)-2-Aminobutanoate. (S)-2-Aminobutanoate + 2-Oxoglutarate <=> 2-Oxobutanoate + L-Glutamate (R10991, EC 2.6.1.42). Catalysed by branched-chain amino acid aminotransferase: ilvE.
* (S)-3-Methyl-2-oxopentanoic acid => (S)-2-Methylbutanoyl-CoA. (S)-3-Methyl-2-oxopentanoic acid + CoA + NAD+ <=> (S)-2-Methylbutanoyl-CoA + CO2 + NADH + H+ (R03171, EC 1.2.1.25). Catalysed by 2-oxoisovalerate dehydrogenase E1 component subunit alpha: bfmBAA; 2-oxoisovalerate dehydrogenase E1 component subunit beta: bfmBAB; dihydrolipoyl dehydrogenase: pdhD, LMOSLCC5850_1430; 2-oxoisovalerate dehydrogenase E2 component (dihydrolipoyl transacylase): bfmBB.
* Oxaloacetate <=> L-Aspartate. L-Aspartate + 2-Oxoglutarate <=> Oxaloacetate + L-Glutamate (R00355, EC 2.6.1.1). Catalysed by aspartate aminotransferase: aspB-1.
* alpha-Isopropylmalate => (2R,3S)-3-Isopropylmalate. (2R,3S)-3-Isopropylmalate <=> alpha-Isopropylmalate (R10170, EC 4.2.1.33). Catalysed by 3-isopropylmalate/(R)-2-methylmalate dehydratase large subunit: leuC; 3-isopropylmalate/(R)-2-methylmalate dehydratase small subunit: leuD.
* (2R,3S)-3-Isopropylmalate => 4-Methyl-2-oxopentanoate. (2R,3S)-3-Isopropylmalate + NAD+ <=> 4-Methyl-2-oxopentanoate + CO2 + NADH + H+ (R10052, EC 1.1.1.85). Catalysed by 3-isopropylmalate dehydrogenase: leuB.
* 4-Methyl-2-oxopentanoate <=> L-Leucine. L-Leucine + 2-Oxoglutarate <=> 4-Methyl-2-oxopentanoate + L-Glutamate (R01090, EC 2.6.1.42). Catalysed by branched-chain amino acid aminotransferase: ilvE.
* 4-Methyl-2-oxopentanoate => 3-Methylbutanoyl-CoA. 4-Methyl-2-oxopentanoate + CoA + NAD+ <=> 3-Methylbutanoyl-CoA + CO2 + NADH + H+ (R01651, EC 1.2.1.25). Catalysed by 2-oxoisovalerate dehydrogenase E1 component subunit alpha: bfmBAA; 2-oxoisovalerate dehydrogenase E1 component subunit beta: bfmBAB; dihydrolipoyl dehydrogenase: pdhD, LMOSLCC5850_1430; 2-oxoisovalerate dehydrogenase E2 component (dihydrolipoyl transacylase): bfmBB.
* 2-(2'-Methylthio)ethylmalic acid <=> 3-(2'-Methylthio)ethylmalic acid (R08620, EC 4.2.1.170). Catalysed by 3-isopropylmalate/(R)-2-methylmalate dehydratase large subunit: leuC.
* Links 2-Oxo-5-methylthiopentanoic acid and Homomethionine. 2-Oxo-5-methylthiopentanoic acid + L-Amino acid <=> Homomethionine + 2-Oxo acid (R08622, EC 2.6.1.-). Catalysed by branched-chain amino acid aminotransferase: ilvE.
* 2-(3'-Methylthio)propylmalic acid <=> 3-(3'-Methylthio)propylmalic acid (R08624, EC 4.2.1.170). Catalysed by 3-isopropylmalate/(R)-2-methylmalate dehydratase large subunit: leuC.
* Links 2-Oxo-6-methylthiohexanoic acid and Dihomomethionine. 2-Oxo-6-methylthiohexanoic acid + L-Amino acid <=> Dihomomethionine + 2-Oxo acid (R08626, EC 2.6.1.-). Catalysed by branched-chain amino acid aminotransferase: ilvE.
* 2-(4'-Methylthio)butylmalic acid <=> 3-(4'-Methylthio)butylmalic acid (R08628, EC 4.2.1.170). Catalysed by 3-isopropylmalate/(R)-2-methylmalate dehydratase large subunit: leuC.
* 2-(5'-Methylthio)pentylmalic acid <=> 3-(5'-Methylthio)pentylmalic acid (R08634, EC 4.2.1.170). Catalysed by 3-isopropylmalate/(R)-2-methylmalate dehydratase large subunit: leuC.
* 2-(6'-Methylthio)hexylmalic acid <=> 3-(6'-Methylthio)hexylmalic acid (R08641, EC 4.2.1.170). Catalysed by 3-isopropylmalate/(R)-2-methylmalate dehydratase large subunit: leuC.
* 2-(7'-Methylthio)heptylmalic acid <=> 3-(7'-Methylthio)heptylmalic acid (R08645, EC 4.2.1.170). Catalysed by 3-isopropylmalate/(R)-2-methylmalate dehydratase large subunit: leuC.

Modules complete in this genome
* Valine/isoleucine biosynthesis, pyruvate => valine / 2-oxobutanoate => isoleucine (M00019)
* Ornithine biosynthesis, glutamate => ornithine (M00028)
* Citrate cycle, first carbon oxidation, oxaloacetate => 2-oxoglutarate (M00010)
* Leucine biosynthesis, 2-oxoisovalerate => 2-oxoisocaproate (M00432)
* Pyruvate oxidation, pyruvate => acetyl-CoA (M00307)
